Glycolysis/gluconeogenesis in Salmonella enterica subsp enterica serovar Enteritidis str CHS44
Subsystem of AGORA2 Salmonella enterica subsp enterica serovar Enteritidis str CHS44, a genome-scale metabolic model of Salmonella enterica subsp enterica serovar Enteritidis str CHS44, version 2.01. It holds 38 reactions and 62 genes.

1. 6-phospho-beta-glucosidase (6PHBG), EC 3.2.1.86
   H2O + Salicin 6-phosphate => 2-(Hydroxymethyl)phenol + D-Glucose 6-phosphate  (cytosol)
   Genes: WP_001270471.1 or WP_000078780.1 or WP_001230141.1 or SEECHS44_RS35995

2. alpha-D-Glucose 6-phosphate ketol-isomerase (G6PI), EC 5.3.1.9
   D-Glucose 6-phosphate <=> beta-D-glucose 6-phosphate  (cytosol)
   Genes: WP_000790036.1 or SEECHS44_RS28795

3. beta-D-Glucose 6-phosphate ketol-isomerase (G6PI3), EC 5.3.1.9
   beta-D-glucose 6-phosphate <=> D-Fructose 6-phosphate  (cytosol)
   Genes: SEECHS44_RS28795 or WP_000790036.1

4. Phosphofructokinase (PFK), EC 2.7.1.11
   ATP + D-Fructose 6-phosphate => ADP + D-Fructose 1,6-bisphosphate + H+  (cytosol)
   Genes: 702979.3.1115_22.peg or 702979.3.2170_23.peg

5. Fructose-Bisphosphate Aldolase (FBA), EC 4.1.2.13
   D-Fructose 1,6-bisphosphate <=> Dihydroxyacetone phosphate + Glyceraldehyde 3-phosphate  (cytosol)
   Genes: 702979.3.2479_5.peg or 702979.3.3883_4.peg

6. Triose-Phosphate Isomerase (TPI), EC 5.3.1.1
   Dihydroxyacetone phosphate <=> Glyceraldehyde 3-phosphate  (cytosol)
   Genes: 702979.3.1095_45.peg

7. Glyceraldehyde-3-Phosphate Dehydrogenase (GAPD), EC 1.2.1.12, 1.2.1.59
   Glyceraldehyde 3-phosphate + NAD+ + phosphate <=> 3-Phospho-D-glyceroyl phosphate + H+ + NADH  (cytosol)

8. Acylphosphatase (ACYP), EC 3.6.1.7
   3-Phospho-D-glyceroyl phosphate + H2O => 3-Phospho-D-glycerate + H+ + phosphate  (cytosol)
   Genes: SEECHS44_RS37440

9. Phosphoglycerate Kinase (PGK), EC 2.7.2.3
   3-Phospho-D-glycerate + ATP <=> 3-Phospho-D-glyceroyl phosphate + ADP  (cytosol)
   Genes: 702979.3.2480_30.peg

10. Diphosphoglyceromutase (DPGM), EC 5.4.2.4
   3-Phospho-D-glyceroyl phosphate <=> 2,3-bisphosphonato-D-glycerate(5-) + H+  (cytosol)
   Genes: WP_001103643.1 or SEECHS44_RS26355 or SEECHS44_RS42800

11. D-Glyceraldehyde-3-phosphate:NADP+ oxidoreductase(phosphorylating) (GAPD_NADP), EC 1.2.1.13, 1.2.1.59
   Glyceraldehyde 3-phosphate + NADP+ + phosphate <=> 3-Phospho-D-glyceroyl phosphate + H+ + NADPH  (cytosol)
   Genes: 702979.3.1834_12.peg or 702979.3.2835_12.peg

12. Phosphoglycerate Mutase (PGM), EC 5.4.2.1, 5.4.2.11, 5.4.2.12
   D-Glycerate 2-phosphate <=> 3-Phospho-D-glycerate  (cytosol)
   Genes: 702979.3.3719_33.peg or 702979.3.4436_34.peg or 702979.3.459_33.peg

13. Fructose-Bisphosphatase (FBP), EC 3.1.3.11
   D-Fructose 1,6-bisphosphate + H2O => D-Fructose 6-phosphate + phosphate  (cytosol)
   Genes: 702979.3.1091_10.peg or 702979.3.3346_8.peg

14. Glucose-6-Phosphate Isomerase (PGI), EC 5.3.1.9
   D-Glucose 6-phosphate <=> D-Fructose 6-phosphate  (cytosol)
   Genes: 702979.3.927_27.peg

15. Phosphoglucomutase (PGMT), EC 5.4.2.2, 5.4.2.5, 5.4.2.8
   D-Glucose 1-phosphate <=> D-Glucose 6-phosphate  (cytosol)

16. Salicin 6 phosphate glucohydrolase (6PHBG2), EC 3.2.1.86
   H2O + Salicin 6-phosphate => 2-(Hydroxymethyl)phenol + beta-D-glucose 6-phosphate  (cytosol)
   Genes: (WP_001230141.1 or SEECHS44_RS35995 or WP_001270471.1 or WP_000078780.1) or (WP_000078780.1 or WP_001270471.1 or WP_001230141.1 or SEECHS44_RS35995)

17. Arbutin 6-phosphate glucohydrolase (AB6PGH), EC 3.2.1.86
   Arbutin 6-phosphate + H2O => D-Glucose 6-phosphate + Hydroquinone  (cytosol)
   Genes: WP_000078780.1 or WP_001270471.1 or SEECHS44_RS35995 or WP_001230141.1

18. Arbutin 6-phosphate glucohydrolase (AB6PGH2), EC 3.2.1.86
   Arbutin 6-phosphate + H2O => beta-D-glucose 6-phosphate + Hydroquinone  (cytosol)
   Genes: (WP_001270471.1 or WP_000078780.1 or WP_001230141.1 or SEECHS44_RS35995) or (WP_000078780.1 or WP_001270471.1 or SEECHS44_RS35995 or WP_001230141.1)

19. alcohol dehydrogenase (ethanol) (ALCD2x), EC 1.1.1.1, 1.1.1.71
   Ethanol + NAD+ <=> Acetaldehyde + H+ + NADH  (cytosol)
   Genes: (SEECHS44_RS40935 or WP_000152558.1 or WP_000864924.1 or SEECHS44_RS41510 or WP_000645184.1 or SEECHS44_RS27265) or (SEECHS44_RS40935 or WP_000152558.1 or WP_000864924.1 or SEECHS44_RS27265 or WP_000645184.1 or SEECHS44_RS41510)

20. Aldehyde Dehydrogenase (Acetaldehyde, NAD) (ALDD2x), EC 1.2.1.3, 1.2.1.5
   Acetaldehyde + H2O + NAD+ => Acetate + 2 H+ + NADH  (cytosol)
   Genes: WP_000183988.1 or WP_001286397.1 or WP_000153505.1 or WP_001097684.1 or SEECHS44_RS36380

21. Acetyl Coenzyme A Synthetase (ACS), EC 6.2.1.1
   Acetate + ATP + CoA => Acetyl-CoA + AMP + Diphosphate  (cytosol)
   Genes: SEECHS44_RS40830 or WP_000083880.1

22. pyruvate dehydrogenase (dihydrolipoamide) reversible (PDHbr), EC 2.3.1.12
   S-Acetyldihydrolipoamide + CoA <=> Acetyl-CoA + dihydrolipoamide  (cytosol)
   Genes: SEECHS44_RS38465

23. pyruvate dehydrogenase (dihydrolipoamide dehydrogenase) (PDHc), EC 1.8.1.4
   dihydrolipoamide + NAD+ => H+ + lipoamide + NADH  (cytosol)
   Genes: SEECHS44_RS31135 or WP_000972965.1

24. Thiamin diphosphate carboxylase (THMPPC)
   Acetaldehyde + Thiamine diphosphate <=> Hydroxy ethyl Thiamin diphosphate  (cytosol)
   Genes: SEECHS44_RS31875 or SEECHS44_RS31875

25. aldehyde dehydrogenase D glyceraldehyde NAD (ALDD8x)
   D-Glyceraldehyde + H2O + NAD+ => D-glycerate + 2 H+ + NADH  (cytosol)
   Genes: WP_000183988.1 or WP_001286397.1 or WP_000153505.1 or WP_001097684.1 or SEECHS44_RS36380

26. 6-phospho-beta-glucosidase (BGLA1), EC 3.2.1.86
   6-Phospho-beta-D-glucosyl-(1,4)-D-glucose + H2O => D-Glucose 6-phosphate + D-glucose  (cytosol)
   Genes: (SEECHS44_RS35995 or WP_001230141.1 or WP_001270471.1 or WP_000078780.1) or (WP_000078780.1 or WP_001270471.1 or SEECHS44_RS35995 or WP_001230141.1)

27. aldose 1-epimerase (glucose), reversible (GALM1r), EC 5.1.3.3
   beta D-glucose <=> D-glucose  (cytosol)
   Genes: (SEECHS44_RS41875 or WP_001675324.1) or SEECHS44_RS43750

28. Hexokinase (D-Glucose:ATP) (HEX1), EC 2.7.1.1, 2.7.1.2
   ATP + D-glucose => ADP + D-Glucose 6-phosphate + H+  (cytosol)
   Genes: SEECHS44_RS31885 or WP_000170380.1

29. Enolase (ENO), EC 4.2.1.11
   D-Glycerate 2-phosphate <=> H2O + Phosphoenolpyruvate  (cytosol)
   Genes: 702979.3.2349_3.peg

30. Pyruvate Kinase (PYK), EC 2.7.1.40
   ADP + H+ + Phosphoenolpyruvate => ATP + Pyruvate  (cytosol)
   Genes: 702979.3.1656_36.peg or 702979.3.874_36.peg

31. L-Lactate Dehydrogenase (LDH_L), EC 1.1.1.27
   L-lactate + NAD+ <=> H+ + NADH + Pyruvate  (cytosol)
   Genes: SEECHS44_RS45130 or SEECHS44_RS45130

32. phosphoenolpyruvate synthase (PPS), EC 2.7.9.2
   ATP + H2O + Pyruvate => AMP + 2 H+ + Phosphoenolpyruvate + phosphate  (cytosol)
   Genes: SEECHS44_RS25345 or WP_000069336.1

33. fructose-1-phosphate kinase (FRUK), EC 2.7.1.56
   ATP + D-Fructose 1-phosphate => ADP + D-Fructose 1,6-bisphosphate + H+  (cytosol)
   Genes: ((SEECHS44_RS43495 or WP_000091249.1) and unknown gene) or (SEECHS44_RS41880 or WP_001049364.1)

34. Glucose-1-phosphatase, irreversible (G1PPi)
   D-Glucose 1-phosphate + H2O => D-glucose + phosphate  (cytosol)
   Genes: WP_000965695.1

35. glucose-1-phosphate adenylyltransferase (GLGC), EC 2.7.7.27
   ATP + D-Glucose 1-phosphate + H+ => ADP alpha-D-glucoside(2-) + Diphosphate  (cytosol)
   Genes: unknown gene and (WP_000253995.1 or SEECHS44_RS44335)

36. ATPD-glucose 6-phosphotransferase (HEXb), EC 2.7.1.1
   ATP + beta D-glucose => ADP + beta-D-glucose 6-phosphate + H+  (cytosol)
   Genes: SEECHS44_RS31885 or WP_000170380.1

37. 3-Phospho-D-erythronate hydro-lyase (PEHL)
   3-Phospho-D-erythronate <=> H2O + Phosphoenol-4-deoxy-3-tetrulosonate  (cytosol)
   Genes: SEECHS44_RS28080 or WP_001255563.1

38. Phosphofructokinase (PFK_2), EC 2.7.1.11
   ATP + D-Tagatose 6-phosphate => ADP + H+ + D-Tagatose 1,6-biphosphate  (cytosol)
   Genes: ((WP_000091249.1 or SEECHS44_RS43495) and unknown gene) or SEECHS44_RS29675 or (WP_001049364.1 or SEECHS44_RS41880)